octanoyl-[acyl-carrier protein] biosynthesis (mitochondria, yeast) in an organism or community that the file does not name
Subsystem of L_lactis_NZ9000 (DriesClose/Validation-PaRMMoSaHN), a genome-scale metabolic model of an organism or community that the file does not name. It holds 36 reactions and 6 genes.

1. (3R)-3-Hydroxybutanoyl-[acyl-carrier-protein] hydro-lyase, EC 4.2.1.59, 4.2.1.58, 4.2.1.60, 4.2.1.61
   (R)-3-Hydroxybutanoyl-[acyl-carrier protein] → H2O + But-2-enoyl-[acyl-carrier protein]  (cytosol)
   Genes: KDHFCO_02870 or KDHFCO_09235

2. 3-hydroxyacyl-[acyl-carrier-protein] dehydratase (n-C4:0), EC 4.2.1.59, 4.2.1.58, 4.2.1.60, 4.2.1.61
   (R)-3-Hydroxyacyl-[acyl-carrier protein] ⇌ H2O + But-2-enoyl-[acyl-carrier protein]  (cytosol)
   Genes: KDHFCO_02870 or KDHFCO_09235

3. (3R)-3-Hydroxybutanoyl-[acyl-carrier-protein] hydro-lyase, EC 4.2.1.59, 4.2.1.58, 4.2.1.60, 4.2.1.61
   D-3-Hydroxyhexanoyl-[acp] ⇌ H2O + (2E)-Hexenoyl-[acp]  (cytosol)
   Genes: KDHFCO_02870 or KDHFCO_09235 or KDHFCO_09475

4. Hexanoyl-[acyl-carrier protein]:oxoacyl- and enoyl-reducing and thioester-hydrolysing), EC 1.3.1.10, 1.3.1.104, 1.3.1.39
   H+ + NADPH + (2E)-Hexenoyl-[acp] → NADP + Hexanoyl-ACP  (cytosol)
   Genes: KDHFCO_02875 or KDHFCO_09475

5. hexanoyl-[acyl-carrier protein]:malonyl-[acyl-carrier-protein] C-acyltransferase (decarboxylating), EC 2.3.1.180
   H+ + Hexanoyl-ACP + Malonyl-acyl-carrierprotein- → CO2 + 3-oxooctanoyl-acp + ACP  (cytosol)
   Genes: KDHFCO_09245 or KDHFCO_09265 or KDHFCO_09475

6. (3R)-3-Hydroxypalmitoyl-[acyl-carrier-protein] hydro-lyase, EC 4.2.1.59, 4.2.1.58, 4.2.1.60, 4.2.1.61
   R-3-hydroxypalmitoyl-acyl-carrierprotein- ⇌ H2O + (2E)-Hexadecenoyl-[acp]  (cytosol)
   Genes: KDHFCO_02870 or KDHFCO_09235 or KDHFCO_09475

7. trans hexadecenoyl-[acp] reductase (NADPH, B-specific), EC 1.3.1.10, 1.3.1.104, 1.3.1.39
   H+ + NADPH + (2E)-Hexadecenoyl-[acp] ⇌ NADP + Palmitoyl-ACP  (cytosol)
   Genes: KDHFCO_02875

8. 3-oxoacyl-[acyl-carrier-protein] synthase (n-C18:0), EC 2.3.1.179, 2.3.1.41
   H+ + Malonyl-acyl-carrierprotein- + Palmitoyl-ACP → CO2 + ACP + 3-Oxooctadecanoyl-[acyl-carrier protein]  (cytosol)
   Genes: KDHFCO_09245

9. (3R)-3-Hydroxybutanoyl-[acyl-carrier-protein] hydro-lyase, EC 4.2.1.59, 4.2.1.58, 4.2.1.60, 4.2.1.61
   (R)-3-Hydroxydecanoyl-[acyl-carrier protein] ⇌ H2O + (2E)-Decenoyl-[acp]  (cytosol)
   Genes: KDHFCO_02870 or KDHFCO_09235 or KDHFCO_09475

10. (3R)-3-Hydroxybutanoyl-[acyl-carrier-protein] hydro-lyase, EC 4.2.1.59, 4.2.1.58, 4.2.1.60, 4.2.1.61
   (R)-3-Hydroxyoctanoyl-[acyl-carrier protein] → H2O + (2E)-Octenoyl-[acp]  (cytosol)
   Genes: KDHFCO_02870 or KDHFCO_09235 or KDHFCO_09475

11. Octanoyl-[acyl-carrier protein]:malonyl-CoA C-acyltransferase(decarboxylating, oxoacyl- and enoyl-reducing and thioester-hydrolysing), EC 1.3.1.10, 1.3.1.104, 1.3.1.39
   H+ + NADPH + (2E)-Octenoyl-[acp] → NADP + Octanoyl-ACP  (cytosol)
   Genes: KDHFCO_02875 or KDHFCO_09475

12. Octanoyl-[acyl-carrier protein]:malonyl-[acyl-carrier-protein] C-acyltransferase (decarboxylating), EC 2.3.1.180
   H+ + Octanoyl-ACP + Malonyl-acyl-carrierprotein- → CO2 + 3-oxodecanoyl-acp + ACP  (cytosol)
   Genes: KDHFCO_09245 or KDHFCO_09265 or KDHFCO_09475

13. (3R)-3-Hydroxypalmitoyl-[acyl-carrier-protein] hydro-lyase, EC 4.2.1.59, 4.2.1.58, 4.2.1.60, 4.2.1.61
   HMA ⇌ H2O + (2E)-Tetradecenoyl-[acp]  (cytosol)
   Genes: KDHFCO_02870 or KDHFCO_09235 or KDHFCO_09475

14. Tetradecanoyl-[acyl-carrier protein]:malonyl-[acyl-carrier-protein] C-acyltransferase (decarboxylating), EC 2.3.1.180
   H+ + Myristoyl-ACP + Malonyl-acyl-carrierprotein- → CO2 + 3-oxohexadecanoyl-acp + ACP  (cytosol)
   Genes: KDHFCO_09245 or KDHFCO_09265 or KDHFCO_09475

15. butyryl-[acyl-carrier protein]:malonyl-[acyl-carrier-protein] C-acyltransferase (decarboxylating), EC 2.3.1.180
   H+ + Butyryl-ACP + Malonyl-acyl-carrierprotein- → CO2 + 3-Oxohexanoyl-[acp] + ACP  (cytosol)
   Genes: KDHFCO_09245 or KDHFCO_09265 or KDHFCO_09475

16. Decanoyl-[acyl-carrier protein]:malonyl-[acyl-carrier-protein] C-acyltransferase (decarboxylating), EC 2.3.1.180
   H+ + Decanoyl-ACP + Malonyl-acyl-carrierprotein- → CO2 + 3-oxododecanoyl-acp + ACP  (cytosol)
   Genes: KDHFCO_09245 or KDHFCO_09265 or KDHFCO_09475

17. Dodecanoyl-[acyl-carrier protein]: malonyl-CoA C-acyltransferase(decarboxylating, oxoacyl- and enoyl-reducing and thioester-hydrolysing), EC 1.3.1.10, 1.3.1.104, 1.3.1.39
   H+ + NADPH + (2E)-Dodecenoyl-[acp] → NADP + Dodecanoyl-ACP  (cytosol)
   Genes: KDHFCO_02875 or KDHFCO_09475

18. dodecanoyl-[acyl-carrier-protein]:malonyl-[acyl-carrier-protein] C-acyltransferase (decarboxylating), EC 2.3.1.180
   H+ + Dodecanoyl-ACP + Malonyl-acyl-carrierprotein- → CO2 + 3-oxotetradecanoyl-acp + ACP  (cytosol)
   Genes: KDHFCO_09245 or KDHFCO_09265 or KDHFCO_09475

19. Acyl-[acyl-carrier protein]:NADP+ oxidoreductase (A-specific), EC 1.3.1.10, 1.3.1.104, 1.3.1.39
   H+ + NADPH + trans-2,3-Dehydroacyl-[acyl-carrier protein] → NADP + Acyl-[acyl-carrier protein]  (cytosol)
   Genes: KDHFCO_02875

20. (3R)-3-Hydroxypalmitoyl-[acyl-carrier protein] hydro-lyase, EC 4.2.1.59, 4.2.1.58, 4.2.1.60, 4.2.1.61
   R-3-hydroxypalmitoyl-acyl-carrierprotein- ⇌ H2O + 2-Hexadecenoyl-[acyl-carrier protein]  (cytosol)
   Genes: KDHFCO_02870 or KDHFCO_09235

21. 3-hydroxyacyl-[acyl-carrier-protein] dehydratase (n-C12:1), EC 4.2.1.59, 4.2.1.58, 4.2.1.60, 4.2.1.61
   (R)-3-hydroxy-cis-dodec-5-enoyl-[acyl-carrier protein] → H2O + trans-3-cis-5-dodecenoyl-[acyl-carrier protein]  (cytosol)
   Genes: KDHFCO_02870 or KDHFCO_09235

22. 3-hydroxyacyl-[acyl-carrier-protein] dehydratase (n-C14:1), EC 4.2.1.59, 4.2.1.58, 4.2.1.60, 4.2.1.61
   (R)-3-hydroxy-cis-myristol-7-eoyl-[acyl-carrier protein] → H2O + trans-3-cis-7-myristoleoyl-[acyl-carrier protein]  (cytosol)
   Genes: KDHFCO_02870 or KDHFCO_09235

23. 3-hydroxyacyl-[acyl-carrier-protein] dehydratase (n-C16:1), EC 4.2.1.59, 4.2.1.58, 4.2.1.60, 4.2.1.61
   (R)-3-hydroxy-cis-palm-9-eoyl-[acyl-carrier protein] → H2O + trans-3-cis-9-palmitoleoyl-[acyl-carrier protein]  (cytosol)
   Genes: KDHFCO_02870 or KDHFCO_09235

24. 3-hydroxyacyl-[acyl-carrier-protein] dehydratase (n-C18:0), EC 4.2.1.59, 4.2.1.58, 4.2.1.60, 4.2.1.61
   R-3-Hydroxyoctadecanoyl-acyl-carrierprotein- → H2O + trans-octadec-2-enoyl-[acyl-carrier protein]  (cytosol)
   Genes: KDHFCO_02870 or KDHFCO_09235

25. 3-hydroxyacyl-[acyl-carrier-protein] dehydratase (n-C18:1), EC 4.2.1.59, 4.2.1.58, 4.2.1.60, 4.2.1.61
   (R)-3-hydroxy-cis-vacc-11-enoyl-[acyl-carrier protein] → H2O + trans-3-cis-11-vacceoyl-[acyl-carrier protein]  (cytosol)
   Genes: KDHFCO_02870 or KDHFCO_09235

26. 3-oxoacyl-[acyl-carrier-protein] synthase (n-C12:1), EC 2.3.1.179, 2.3.1.41
   H+ + Malonyl-acyl-carrierprotein- + cis-dec-3-enoyl-[acyl-carrier protein] → CO2 + ACP + 3-oxo-cis-dodec-5-enoyl-[acyl-carrier protein]  (cytosol)
   Genes: KDHFCO_09245

27. 3-oxoacyl-[acyl-carrier-protein] synthase (n-C14:1), EC 2.3.1.179, 2.3.1.41
   H+ + Malonyl-acyl-carrierprotein- + cis-dodec-5-enoyl-[acyl-carrier protein] → CO2 + ACP + 3-oxo-cis-myristol-7-eoyl-[acyl-carrier protein]  (cytosol)
   Genes: KDHFCO_09245

28. 3-oxoacyl-[acyl-carrier-protein] synthase (n-C16:1), EC 2.3.1.179, 2.3.1.41
   H+ + Malonyl-acyl-carrierprotein- + Tetradecenoyl-ACP → CO2 + ACP + 3-oxo-cis-palm-9-eoyl-[acyl-carrier protein]  (cytosol)
   Genes: KDHFCO_09245

29. 3-oxoacyl-[acyl-carrier-protein] synthase (n-C18:1), EC 2.3.1.179, 2.3.1.41
   H+ + Malonyl-acyl-carrierprotein- + Hexadecenoyl-ACP → CO2 + ACP + 3-oxo-cis-vacc-11-enoyl-[acyl-carrier protein]  (cytosol)
   Genes: KDHFCO_09245

30. b-ketoacyl synthetase (Iso-C14:0), EC 2.3.1.179, 2.3.1.41
   12 H+ + 8 NADPH + 4 Malonyl-acyl-carrierprotein- + Iso-C6:0 ACP → 4 H2O + 4 CO2 + 8 NADP + 4 ACP + Iso-C14:0 ACP  (cytosol)
   Genes: KDHFCO_09245

31. b-ketoacyl synthetase (Iso-C15:0), EC 2.3.1.179, 2.3.1.41
   12 H+ + 8 NADPH + 4 Malonyl-acyl-carrierprotein- + Iso-C7:0 ACP → 4 H2O + 4 CO2 + 8 NADP + 4 ACP + iso-C15:0 ACP  (cytosol)
   Genes: KDHFCO_09245

32. b-ketoacyl synthetase (C15:0), EC 2.3.1.179, 2.3.1.41
   15 H+ + 10 NADPH + 5 Malonyl-acyl-carrierprotein- + Fatty Acid (n-C5:0 ACP) → 5 H2O + 5 CO2 + 10 NADP + 5 ACP + pentadecanoyl-ACP (n-C15:0ACP)  (cytosol)
   Genes: KDHFCO_09245

33. b-ketoacyl synthetase (Iso-C16:0), EC 2.3.1.179, 2.3.1.41
   15 H+ + 10 NADPH + 5 Malonyl-acyl-carrierprotein- + Iso-C6:0 ACP → 5 H2O + 5 CO2 + 10 NADP + 5 ACP + Iso-C16:0 ACP  (cytosol)
   Genes: KDHFCO_09245

34. b-ketoacyl synthetase (C17:0), EC 2.3.1.179, 2.3.1.41
   18 H+ + 12 NADPH + 6 Malonyl-acyl-carrierprotein- + Fatty Acid (n-C5:0 ACP) → 6 H2O + 6 CO2 + 12 NADP + 6 ACP + heptadecanoyl-ACP (n-C17:0ACP)  (cytosol)
   Genes: KDHFCO_09245

35. MALONYL-ACPDECARBOX-RXN, EC 2.3.1.179, 2.3.1.41
   H+ + Malonyl-acyl-carrierprotein- → CO2 + Acetyl-ACP  (cytosol)
   Genes: KDHFCO_09245

36. Acyl-[acyl-carrier-protein]:malonyl-[acyl-carrier-protein] C-acyltransferase (decarboxylating), EC 2.3.1.180
   H+ + Malonyl-acyl-carrierprotein- + Acetyl-ACP → CO2 + Acetoacetyl-ACP + ACP  (cytosol)
   Genes: KDHFCO_09245 or KDHFCO_09265 or KDHFCO_09475